Cysteine Metabolism in Komagataella phaffii GS115
Subsystem of P. pastoris model iMT1026 v3 (bcoltman/Kphaffii_NearZero), a genome-scale metabolic model of Komagataella phaffii GS115. It holds 7 reactions and 8 genes.

reaction | equation | compartment | EC | gene rule | PMID
SLFAT: sulfate adenylyltransferase (ADP) | H+ + ADP + Sulfate <-> Phosphate + Adenosine 5'-phosphosulfate | cytosol | 2.7.7.5 | PAS_chr1-1_0323 | -
ADSK: adenylyl-sulfate kinase | ATP + Adenosine 5'-phosphosulfate -> H+ + ADP + 3'-Phosphoadenylyl sulfate | cytosol | 2.7.1.25 | PAS_chr3_0667 | -
PAPSR: phosphoadenylyl-sulfate reductase (thioredoxin) | 3'-Phosphoadenylyl sulfate + Reduced thioredoxin -> 2 H+ + Adenosine 3',5'-bisphosphate + Sulfite + Oxidized thioredoxin | cytosol | 1.8.4.8 | PAS_chr4_0284 | -
BPNT: 3',5'-bisphosphate nucleotidase | H2O + Adenosine 3',5'-bisphosphate -> Phosphate + AMP | cytosol | 3.1.3.7 | PAS_chr2-1_0547 | -
SULR: sulfite reductase (NADPH2) | 3 H2O + 3 NADP + Hydrogen sulfide <-> 5 H+ + 3 NADPH + Sulfite | cytosol | 1.8.1.2 | PAS_chr4_0369 or PAS_chr3_1084 | -
CYSS: cysteine synthase | O-Acetyl-L-serine + Hydrogen sulfide -> H+ + Acetate + L-Cysteine | cytosol | 2.5.1.47 | PAS_chr1-3_0273 | -
SADT: sulfate adenylyltransferase | H+ + ATP + Sulfate -> Diphosphate + Adenosine 5'-phosphosulfate | cytosol | 2.7.2.4 | PAS_chr1-4_0253 | -